Organism: Rattus norvegicus
Category: Metabolite Pathway / Metabolic

Description:
A triglyceride (TG, triacylglycerol, TAG, or triacylglyceride) is an ester derived from glycerol and three fatty acids. Triglycerides are the main constituents of body fat in humans and other animals, as well as vegetable fat. They are also present in the blood to enable the bidirectional transference of adipose fat and blood glucose from the liver, and are a major component of human skin oils (Wikipedia). De novo biosynthesis of triglycerides is also known as the phosphatidic acid pathway, and it is mainly associated with the liver and adipose tissue. All membrane-localized enzymes are coloured dark green in the image. First, dihydroxyacetone phosphate (or glycerone phosphate) from glycolysis is used by the cytosolic enzyme glycerol-3-phosphate dehydrogenase [NAD(+)] to synthesize sn-glycerol 3-phosphate. Second, the mitochondrial outer membrane enzyme glycerol-3-phosphate acyltransferase esterifies an acyl-group to the sn-1 position of sn-glycerol 3-phosphate to form 1-acyl-sn-glycerol 3-phosphate (lysophosphatidic acid or LPA). The next three steps are localized to the endoplasmic reticulum membrane. The enzyme 1-acyl-sn-glycerol-3-phosphate acyltransferase converts LPA into phosphatidic acid (1,2-diacyl-sn-glycerol 3-phosphate) by esterifying an acyl-group to the sn-2 position of the glycerol backbone. Next, magnesium-dependent phosphatidate phosphatase catalyzes the conversion of phosphatidic acid into diacylglycerol. Last, the enzyme diacylglycerol O-acyltransferase synthesizes triacylglycerol from diacylglycerol and a fatty acyl-CoA.

Proteins:
Glycerol-3-phosphate dehydrogenase [NAD(+)] (Gpd1l, D3ZAP9); Glycerol-3-phosphate acyltransferase 2, mitochondrial (Gpat2, D3ZI76); 1-acylglycerol-3-phosphate O-acyltransferase 1; Lipin 2; Diacylglycerol O-acyltransferase 1 (Dgat1, Q9ERM3)

Metabolites:
Anteisopentacosanoyl-CoA; Coenzyme A; DG(20:0/a-25:0/0:0); Dihydroxyacetone phosphate; Eicosanoyl-CoA; Glycerol 3-phosphate; Hydrogen Ion; Isodocosanoyl-CoA; LPA(20:0/0:0); NAD; NADH; PA(20:0/a-25:0); Phosphate; TG(20:0/a-25:0/i-22:0); Water

Reactions:
1. NADH + Dihydroxyacetone phosphate + Hydrogen Ion => NAD + Glycerol 3-phosphate; enzyme: Glycerol-3-phosphate dehydrogenase [NAD(+)], cytoplasmic (Gpd1l)
2. Eicosanoyl-CoA + Glycerol 3-phosphate => Coenzyme A + LPA(20:0/0:0); enzyme: Glycerol-3-phosphate acyltransferase 2, mitochondrial (Gpat2)
3. Transport: LPA(20:0/0:0) [Mitochondrial Outer Membrane] => LPA(20:0/0:0) [Endoplasmic Reticulum Membrane]
4. LPA(20:0/0:0) + Anteisopentacosanoyl-CoA => Coenzyme A + PA(20:0/a-25:0); enzyme: 1-acylglycerol-3-phosphate O-acyltransferase 1
5. Water + PA(20:0/a-25:0) => DG(20:0/a-25:0/0:0) + Phosphate; enzyme: Lipin 2
6. DG(20:0/a-25:0/0:0) + Isodocosanoyl-CoA => Coenzyme A + TG(20:0/a-25:0/i-22:0); enzyme: Diacylglycerol O-acyltransferase (Dgat1)

Linked pathways:
Glycolysis via Dihydroxyacetone phosphate

References:
PMID 15057822, PMID 22673903

Pathway: De Novo Triacylglycerol Biosynthesis TG(20:0/a-25:0/i-22:0) (SMP0105650, PW106691)